Cardiolipin Biosynthesis CL(i-12:0/i-22:0/a-13:0/i-16:0) (SMP0054322, PW055230)

Organism: Homo sapiens
Category: Disease

Summary:
Cardiolipin (CL) is an important component of the inner mitochondrial membrane where it constitutes about 20% of the total lipid composition. It is essential for the optimal function of numerous enzymes that are involved in mitochondrial energy metabolism. (Wikipedia) Cardiolipin biosynthesis occurs mainly in the mitochondria, but there also exists an alternative synthesis route for CDP-diacylglycerol that takes place in the endoplasmic reticulum. This second route may supplement this pathway. All membrane-localized enzymes are coloured dark green in the image. First, dihydroxyacetone phosphate (or glycerone phosphate) from glycolysis is used by the cytosolic enzyme glycerol-3-phosphate dehydrogenase [NAD(+)] to synthesize sn-glycerol 3-phosphate. Second, the mitochondrial outer membrane enzyme glycerol-3-phosphate acyltransferase esterifies an acyl-group to the sn-1 position of sn-glycerol 3-phosphate to form 1-acyl-sn-glycerol 3-phosphate (lysophosphatidic acid or LPA). Third, the enzyme 1-acyl-sn-glycerol-3-phosphate acyltransferase converts LPA into phosphatidic acid (PA or 1,2-diacyl-sn-glycerol 3-phosphate) by esterifying an acyl-group to the sn-2 position of the glycerol backbone. PA is then transferred to the inner mitochondrial membrane to continue cardiolipin synthesis. Fourth, magnesium-dependent phosphatidate cytidylyltransferase catalyzes the conversion of PA into CDP-diacylglycerol. Fifth, CDP-diacylglycerol--glycerol-3-phosphate 3-phosphatidyltransferase synthesizes phosphatidylglycerophosphate (PGP). Sixth, phosphatidylglycerophosphatase and protein-tyrosine phosphatase dephosphorylates PGP to form phosphatidylglycerol (PG). Last, cardiolipin synthase catalyzes the synthesis of cardiolipin by transferring a phosphatidyl group from a second CDP-diacylglycerol to PG. It requires a divalent metal cation cofactor. Newly synthesized cardiolipins undergo remodeling, a process carried out by the enzyme tafazzin. A mutated tafazzin gene disrupts this post-synthetic remodeling and causes Barth syndrome (BTHS), an X-linked human disease (PMID: 16973164). BTHS patients seem to lack acyl specificity and consequently, many potential cardiolipin species can exist (PMID: 16226238).

Proteins:
Phosphatidate cytidylyltransferase 2 (CDS2, O95674); Cardiolipin synthase (CRLS1, Q9UJA2); CDP-diacylglycerol--glycerol-3-phosphate 3-phosphatidyltransferase, mitochondrial (PGS1, Q32NB8); Glycerol-3-phosphate acyltransferase 1, mitochondrial (GPAM, Q9HCL2); Glycerol-3-phosphate dehydrogenase [NAD(+)], cytoplasmic (GPD1, P21695); Phosphatidylglycerophosphatase and protein-tyrosine phosphatase 1 (PTPMT1, Q8WUK0); 1-acyl-sn-glycerol-3-phosphate acyltransferase epsilon (AGPAT5, Q9NUQ2)

Metabolites:
CDP-DG(a-13:0/i-16:0); CDP-DG(i-12:0/i-22:0); CL(i-12:0/i-22:0/a-13:0/i-16:0); Coenzyme A; Cytidine monophosphate; Cytidine triphosphate; Dihydroxyacetone phosphate; Glycerol 3-phosphate; Hydrogen Ion; Isodocosanoyl-CoA; Isododecanoyl-CoA; LPA(i-12:0/0:0); NAD; NADH; PA(i-12:0/i-22:0); PG(i-12:0/i-22:0); PGP(i-12:0/i-22:0); Phosphate; Pyrophosphate; Water

Reactions:
1. NADH + Dihydroxyacetone phosphate + Hydrogen Ion => NAD + Glycerol 3-phosphate; catalyst: Glycerol-3-phosphate dehydrogenase [NAD(+)], cytoplasmic (GPD1)
2. Isododecanoyl-CoA + Glycerol 3-phosphate => Coenzyme A + LPA(i-12:0/0:0); catalyst: Glycerol-3-phosphate acyltransferase 1, mitochondrial (GPAM)
3. LPA(i-12:0/0:0) + Isodocosanoyl-CoA => Coenzyme A + PA(i-12:0/i-22:0); catalyst: 1-acyl-sn-glycerol-3-phosphate acyltransferase epsilon (AGPAT5)
4. PA(i-12:0/i-22:0) + Cytidine triphosphate => CDP-DG(i-12:0/i-22:0) + Pyrophosphate; catalyst: Phosphatidate cytidylyltransferase 2 (CDS2); EC 2.7.7.41
5. CDP-DG(i-12:0/i-22:0) + Glycerol 3-phosphate => Cytidine monophosphate + PGP(i-12:0/i-22:0); catalyst: CDP-diacylglycerol--glycerol-3-phosphate 3-phosphatidyltransferase, mitochondrial (PGS1); EC 2.7.8.5
6. Water + PGP(i-12:0/i-22:0) => PG(i-12:0/i-22:0) + Phosphate; catalyst: Phosphatidylglycerophosphatase and protein-tyrosine phosphatase 1 (PTPMT1)
7. PG(i-12:0/i-22:0) + CDP-DG(a-13:0/i-16:0) => Cytidine monophosphate + CL(i-12:0/i-22:0/a-13:0/i-16:0); catalyst: Cardiolipin synthase (CRLS1)

Linked pathways:
Glycolysis via Dihydroxyacetone phosphate

References:
PMID 16678169, PMID 21173190, PMID 22409430, PMID 18238778, PMID 16460752, PMID 24549054, PMID 7772607, PMID 14702039, PMID 17974005